Model Exported from COBRA Toolbox (emilpaulitz/PCM): Alanine, aspartate and glutamate metabolism
Organism: an organism or community that the file does not name
20 reactions and 38 genes.

- adenylo-succinate => Adenosine 5-monophosphate + Fumarate in the chloroplast. N6-(1,2-dicarboxyethyl)AMP AMP-lyase (fumarate-forming) (EC 4.3.2.2), encoded by ATSah_0_1G41330 or ATSah_0_4G26580.
- N-(L-Arginino)succinate <=> L-Arginine + 2 H+, proton + Fumarate in the chloroplast. 2-(Nomega-L-arginino)succinate arginine-lyase (fumarate-forming) (EC 4.3.2.1), encoded by ATSah_0_5G19160.
- NADH + alpha-Ketoglutarate, 2-Oxoglutarate + Glutamine + H+, proton => NAD+ + 2 Glutamate in the chloroplast. L-glutamate:NAD+ oxidoreductase (transaminating) (EC 1.4.1.14), encoded by ATSah_0_5G51810.
- alpha-Ketoglutarate, 2-Oxoglutarate + Aspartate <=> Glutamate + Oxaloacetate in the chloroplast. L-Aspartate:2-oxoglutarate aminotransferase (EC 2.6.1.1), encoded by ATSah_0_2G23330 or ATSah_0_4G40260.
- Diphosphate, Pyrophosphate + Glutamate + 5-phospho-beta-D-ribosylaminium <=> H2O, water + Glutamine + 5-Phosphoribosyl 1-pyrophosphate in the chloroplast. 5-phosphoribosylamine:diphosphate phospho-alpha-D-ribosyltransferase (glutamate-amidating) (EC 2.4.2.14), encoded by ATSah_0_2G18120 or ATSah_0_4G43070 or ATSah_0_4G46980.
- H2O, water + Glutamine => Ammonia + Glutamate in the chloroplast. L-glutamine amidohydrolase (EC 1.4.7.1, 2.6.1.85, 6.3.4.2, 6.3.5.5), encoded by ATSah_0_2G29400 or ATSah_0_2G41360 or ATSah_0_5G13010 or ATSah_0_5G51810.
- H2O, water + NADP+ + Glutamate <=> NADPH + Ammonia + alpha-Ketoglutarate, 2-Oxoglutarate + H+, proton in the chloroplast. L-glutamate:NADP+ oxidoreductase (deaminating) (EC 1.4.1.13, 1.4.1.3, 1.4.1.4), encoded by P28998. Imported from aragem model, gpr from Uniprot
- NADPH + alpha-Ketoglutarate, 2-Oxoglutarate + Glutamine + H+, proton => NADP+ + 2 Glutamate in the chloroplast. L-glutamate:NADP+ oxidoreductase (transaminating) (EC 1.4.1.13), encoded by ATSah_0_5G51810.
- H2O, water + NAD+ + Glutamate <=> NADH + Ammonia + alpha-Ketoglutarate, 2-Oxoglutarate + H+, proton in the chloroplast. L-glutamate:NAD+ oxidoreductase (deaminating) (EC 1.4.1.14, 1.4.1.2, 1.4.1.3), encoded by At5g53460. Imported from aragem model, gpr from Uniprot
- alpha-Ketoglutarate, 2-Oxoglutarate + H+, proton + 4-Aminobutanoate <=> Glutamate + Succinate semialdehyde in the chloroplast. 4-aminobutanoate:2-oxoglutarate aminotransferase (EC 2.6.1.19), encoded by Potri.016G018500 or Potri.006G020900. Evidence and GPR from Uniprot or BRENDA
- Glutamate + H+, proton => CO2, carbon dioxide + 4-Aminobutanoate in the chloroplast. L-glutamate 1-carboxy-lyase (4-aminobutanoate-forming) (EC 4.1.1.15), encoded by Potri.T059300 or Potri.010G100500 or Potri.T059200 or Potri.008G141100 or Potri.004G075300 or Potri.004G075200 or Potri.012G039000. Evidence and GPR from Uniprot or BRENDA
- H2O, water + 2 Adenosine 5-triphosphate + CO2, carbon dioxide + Ammonia => 2 Adenosine 5-diphosphate + Orthophosphate + 3 H+, proton + Carbamoyl phosphate in the chloroplast. carbon-dioxide:ammonia ligase (ADP-forming,carbamate-phosphorylating) (EC 6.3.4.16), encoded by At1g29900. Imported from aragem model, gpr from Uniprot
- H2O, water + NAD+ + Succinate semialdehyde => NADH + H+, proton + Succinate in the chloroplast. succinate-semialdehyde:NAD+ oxidoreductase (EC 1.2.1.16, 1.2.1.24), encoded by Potri.016G102000 or Potri.010G174000 or Potri.008G081900. Evidence and GPR from Uniprot or BRENDA
- H2O, water + O2, oxygen + Aspartate => Ammonia + Hydrogen peroxide + Oxaloacetate in the chloroplast. L-Aspartic acid:oxygen oxidoreductase (deaminating) (EC 1.4.3.16), encoded by ATSah_0_5G22570.
- Oxaloacetate + L-Alanine <=> Pyruvate + Aspartate in the chloroplast. Asp aminotransferase (EC 2.6.1.12), encoded by ATSah_0_2G23330 or ATSah_0_4G40260.
- Adenosine 5-triphosphate + Aspartate + L-Citrulline => Diphosphate, Pyrophosphate + Adenosine 5-monophosphate + N-(L-Arginino)succinate in the chloroplast. L-Citrulline:L-aspartate ligase (AMP-forming) (EC 6.3.4.5), encoded by ATSah_0_4G33050.
- H2O, water + Adenosine 5-triphosphate + Aspartate + Glutamine => Diphosphate, Pyrophosphate + Adenosine 5-monophosphate + Glutamate + H+, proton + L-Asparagine in the chloroplast. L-aspartate:L-glutamine amido-ligase (AMP-forming) (EC 6.3.5.4), no gene assigned.
- H2O, water + L-Asparagine => Ammonia + Aspartate in the chloroplast. L-asparagine amidohydrolase (EC 3.5.1.1, 3.5.1.38, 3.5.5.4), encoded by Potri.004G199600 or Potri.006G207700 or Potri.009G161001 or Potri.016G074200 or Potri.002G122900 or Potri.014G080600 or Potri.012G063400 or Potri.014G022900. Evidence and GPR from Uniprot or BRENDA
- H2O, water + 2-Oxoglutaramate => Ammonia + alpha-Ketoglutarate, 2-Oxoglutarate + H+, proton in the chloroplast. 2-oxoglutaramate amidohydrolase (EC 3.5.1.111, 3.5.1.3), encoded by At5g12040. Imported from aragem model, gpr from Uniprot
- H2O, water + 2-Oxosuccinamate => Ammonia + Oxaloacetate + H+, proton in the chloroplast. 2-oxosuccinamate amidohydrolase (EC 3.5.1.3), encoded by At5g12040. Imported from aragem model, gpr from Uniprot

Genes: ATSah_0_5G51810, ATSah_0_2G29400, ATSah_0_2G41360, ATSah_0_5G13010, ATSah_0_2G23330, ATSah_0_4G40260, ATSah_0_5G22570, ATSah_0_2G18120, ATSah_0_4G43070, ATSah_0_4G46980, ATSah_0_1G41330, ATSah_0_4G26580, ATSah_0_5G19160, ATSah_0_4G33050, At1g29900, P28998, At5g12040, At5g53460, Potri.004G199600, Potri.006G207700, Potri.009G161001, Potri.016G074200, Potri.002G122900, Potri.014G080600, Potri.012G063400, Potri.014G022900, Potri.016G102000, Potri.010G174000, Potri.008G081900, Potri.016G018500, Potri.006G020900, Potri.T059300, Potri.010G100500, Potri.T059200, Potri.008G141100, Potri.004G075300, Potri.004G075200, Potri.012G039000